iUMNK88_1353 (pascalaldo/bigg_models_data): Exchange and demand reactions
Organism: an organism or community that the file does not name
343 reactions.

Boundary reactions, cytosol, leaves the system: p-Cresol; 5'-deoxyribose; Aminoacetaldehyde; S-Adenosyl-4-methylthio-2-oxobutanoate; (2R,4S)-2-methyl-2,3,3,4-tetrahydroxytetrahydrofuran; Oxamate.

Boundary reactions, extracellular space, leaves the system: (R)-Propane-1,2-diol; (S)-Propane-1,2-diol; 1,4-alpha-D-glucan; 1,5-Diaminopentane; 2',3'-Cyclic AMP; 2',3'-Cyclic CMP; 2',3'-Cyclic GMP; 2',3'-Cyclic UMP; 2,3-diaminopropionate; meso-2,6-Diaminoheptanedioate; 2-Dehydro-3-deoxy-D-gluconate; 3,4-Dihydroxyphenylacetaldehyde; 3'-AMP; 3'-cmp; 3'-GMP; 3-hydroxycinnamic acid; 3-Hydroxypropanoate; 3-(3-hydroxy-phenyl)propionate; 3'-UMP; 4-Aminobutanoate; 4-Hydroxyphenylacetaldehyde; 5-Dehydro-D-gluconate; 5-Methylthio-D-ribose; L-alanine-D-glutamate; L-alanine-D-glutamate-meso-2,6-diaminoheptanedioate; L-alanine-D-glutamate-meso-2,6-diaminoheptanedioate-D-alanine; L-alanine-L-glutamate; Acetate; Acetoacetate; Acetaldehyde; N-Acetyl-D-galactosamine; N-Acetyl-D-galactosamine 1-phosphate; N-Acetyl-D-glucosamine; N-Acetyl-D-glucosamine 1-phosphate; N-Acetyl-D-mannosamine; N-Acetylmuramate; N-Acetylneuraminate; 4-Amino-4-deoxy-L-arabinose modified core oligosaccharide lipid A; O-Acetyl-L-serine; Adenine; Adenosine; Adenosylcobalamin; silver; Agmatine; 2-Oxoglutarate; beta-Alanine; D-Alanine; L-Alanine; D-Alanyl-D-alanine; D-Allose; Allantoin; AMP; N-Acetyl-D-glucosamine(anhydrous)N-Acetylmuramic acid; L-Arabinose; Arbutin; aerobactin minus Fe3; Aerobactin; L-Arginine; L-Ascorbate; L-Asparagine; arsenite; L-Aspartate; Biotin; Butyrate (n-C4:0); butanesulfonate; Cobinamide; Cadmium; Cys-Gly; Choline; N,N'-diacetylchitobiose; Citrate; Chloramphenicol; CMP; core oligosaccharide lipid A; core oligosaccharide lipid A diphosphate; coprogen; coprogen unloaded (no Fe(III)); L-Carnitine; D-Carnitine; Cytosine; Cu+; Hydrogen cyanide; Cyanate; D-Cysteine; L-Cysteine; Cytidine; Deoxyadenosine; dAMP; Decanoate (n-C10:0); dCMP; Deoxycytidine; Dodecanoate (n-C12:0); dGMP; Deoxyguanosine; Dihydroxyacetone; dIMP; Deoxyinosine; Dimethyl sulfide; Dimethyl sulfoxide; Dopamine; doxorubicin; dTMP; dUMP; Deoxyuridine; (enterobacterial common antigen)x4 core oligosaccharide lipid A; phosphoethanolamine KDO(2)-lipid (A); Enterochelin; Ethanolamine; ethanesulfonate; Ethanol; D-Fructose 6-phosphate; Formaldehyde; Fe(III)dicitrate; ferric 2,3-dihydroxybenzoylserine; Fe(III)hydroxamate; Fe(III)hydoxamate, unloaded; Ferrichrome; Ferrichrome minus Fe(III); Fe-enterobactin; ferroxamine; ferroxamine minus Fe(3); Formate; D-Fructose; fructoselysine; D-Fructuronate; L-Fucose; Fumarate; fusidic acid; D-Glucose 1-phosphate; sn-Glycero-3-phosphocholine; sn-Glycero-3-phosphoethanolamine; Glycerophosphoglycerol; sn-Glycero-3-phospho-1-inositol; Glycerophosphoserine; D-Glucose 6-phosphate; D-Galactose; beta D-Galactose; alpha-D-Galactose 1-phosphate; D-Galactarate; D-Galactonate; L-Galactonate; Galactitol; D-Galacturonate; D-Glucosamine; D-Glucosamine 6-phosphate; gamma-butyrobetaine; GDP; D-Gluconate; D-Glucarate; D-Glucuronate.

Boundary reactions, extracellular space, leaves the system: D-Glucuronate 1-phosphate; L-Glutamine; L-Glutamate; Glycine; D-Glyceraldehyde; Glycine betaine; Glycerol; (R)-Glycerate; Glycerol 2-phosphate; Glycerol 3-phosphate; Glycolate; GMP; Guanosine; Oxidized glutathione; Reduced glutathione; GTP; Guanine; H2; Hydrogen peroxide; Hydrogen sulfide; hepta-acylated core oligosaccharide lipid A (E. coli); hepta-acylated KDO(2)-lipid (A); Hexadecanoate (n-C16:0); Hexadecenoate (n-C16:1); Hg2+; L-Histidine; L-Homoserine; Hexanoate (n-C6:0); Hypoxanthine; L-Idonate; L-Isoleucine; IMP; Indole; myo-Inositol; Inosine; Isethionic acid; KDO(2)-lipid IV(A); D-Lactate; L-Lactate; Lactose; L-Leucine; KDO(2)-lipid (A); cold adapted KDO(2)-lipid (A); Lipoate; L-Lysine; L-Lyxose; D-Malate; L-Malate; Maltose; Maltohexaose; Maltopentaose; Maltotriose; Maltotetraose; D-Mannose; D-Mannose 6-phosphate; 2(alpha-D-Mannosyl)-D-glycerate; Melibiose; Methanol; D-Methionine; L-Methionine; L-methionine-R-sulfoxide; L-Methionine Sulfoxide; minocycline; myo-Inositol hexakisphosphate; S-Methyl-L-methionine; D-Mannitol; methanesulfonate; Nitrous oxide; Nicotinate; NMN; Nitric oxide; Nitrite; Nitrate; novobiocin; (O16 antigen)x4 core oligosaccharide lipid A; Superoxide anion; octadecanoate (n-C18:0); octadecenoate (n-C18:1); octanoate (n-C8:0); Ornithine; Orotate; Phenylacetaldehyde; Phenethylamine; L-Phenylalanine; Protoheme; (R)-Pantothenate; Propionate (n-C3:0); Propanal; Phenylpropanoate; Phosphonate; L-Proline; L-Prolinylglycine; psicoselysine; O-Phospho-L-serine; Putrescine; Pyridoxamine; Pyridoxal; Pyridoxine; Pyruvate; Quinate; alpha-D-Ribose 5-phosphate; rifampin; D-Ribose; L-Rhamnose; D-Sorbitol; D-Serine; L-Serine; Shikimate; sulfur dioxide; Sulfite; Spermidine; Succinate; Sucrose; sulfoacetate; D-tartrate; L-tartrate; Taurine; Thiocyanate; Thiamin; L-Threonine; L-Threonine O-3-phosphate; Thymine; Thymidine; trimethylamine; Trimethylamine N-oxide; Trehalose; L-Tryptophan; Thiosulfate; tetradecanoate (n-C14:0); tetradecenoate (n-C14:1); tetracycline; Tyramine; L-Tyrosine; Phosphotyrosine; UDP-N-acetyl-D-glucosamine; UDP-N-acetyl-D-galactosamine; UDPglucose; UDPgalactose; UDP-D-glucuronate; UMP; Uracil; Urea; Uridine; L-Valine; Xanthine; Xanthosine 5'-phosphate; Xanthosine; D-Xylose; L-Xylulose; 3 Hydroxyphenylacetic acid.

Boundary reactions, extracellular space, leaves the system: 4 Hydroxyphenylacetic acid; 3 Nitrotyramine; 6 Aminopenicillanic acid; Penicillin G; Phenylacetic acid; Salicin; D Galactosamine; Raffinose; O6 antigen x4 core oligosaccharide lipid A; D-Arabinose; 4-Hydroxyphenylacetate.

Boundary reactions, extracellular space, both ways: Calcium; Cob(I)alamin; Chloride; CO2; Co2+; Cu2+; Fe2+; Fe3+; D-Glucose; H+; H2O; potassium; magnesium; Mn2+; Molybdate; Sodium; Ammonium; nickel; O2; Phosphate; Selenate; selenite; Sulfate; tungstate; Zinc.

Boundary reactions, periplasm, leaves the system: 2 3 2'3' Tetrakis beta hydroxymyristoyl D glucosaminyl 1 6 beta D glucosamine 1 4' bisphosphate.